Transport, Endoplasmic Reticular in Leishmania major strain Friedlin
Subsystem of iAC560 (opencobra/m_model_collection), a genome-scale metabolic model of Leishmania major strain Friedlin. It holds 13 reactions.
The model file names no subsystems; reactions are grouped by the subsystem or pathway that their identifiers have in BiGG, VMH, KEGG or MetaCyc, so a group may be only a fragment of its pathway.

1. 12dgr LM transport (12DGRter)
   1 2 Diacylglycerol L major [cytosol] ⇌ 1 2 Diacylglycerol L major [endoplasmic_Reticulum]

2. CO2 transport (diffusion), endoplasmic reticular (CO2ter)
   CO2 [cytosol] ⇌ CO2 [endoplasmic_Reticulum]

3. dgdp transport (DGDPter)
   dGDP [cytosol] ⇌ dGDP [endoplasmic_Reticulum]

4. dgmp transport (DGMPter)
   dGMP [cytosol] ⇌ dGMP [endoplasmic_Reticulum]

5. ergosterol endoplasmic reticular transport (ERGSTter)
   Ergosterol [endoplasmic_Reticulum] ⇌ Ergosterol [cytosol]

6. gmp transport (GMPter)
   GMP [cytosol] ⇌ GMP [endoplasmic_Reticulum]

7. H2O endoplasmic reticulum transport (H2Oter)
   H2O [cytosol] ⇌ H2O [endoplasmic_Reticulum]

8. hdca transport (HDCAter)
   hexadecanoate n C160 [cytosol] ⇌ hexadecanoate n C160 [endoplasmic_Reticulum]

9. O2 endoplamic reticulum transport (O2ter)
   O2 [cytosol] ⇌ O2 [endoplasmic_Reticulum]

10. pi transport (PIter)
   Phosphate [cytosol] ⇌ Phosphate [endoplasmic_Reticulum]

11. phosphatidyl-1D-myo-insoitol transport (PTD1INOter)
   phosphatidyl 1D myo inositol L major [cytosol] ⇌ phosphatidyl 1D myo inositol L major [endoplasmic_Reticulum]

12. sph1p transport (SPH1Pter)
   Sphinganine 1 phosphate [cytosol] ⇌ Sphinganine 1 phosphate [endoplasmic_Reticulum]

13. squalene endoplamic reticular transport (SQLter)
   Squalene [cytosol] ⇌ Squalene [endoplasmic_Reticulum]